Path2Models BMID000000141906: Reactions with no subsystem (part 2 of 4)
Organism: Aggregatibacter actinomycetemcomitans serotype C (strain D11S-1)
653 reactions and 366 genes.

reaction | equation | compartment | EC | gene rule | PMID
MNXR22038_i | H(+) + a reduced hydrogenase 3 + CO(2) ⇌ an oxidized hydrogenase 3 + formate | intracellular | - | MetaCyc_GJBF_1726_MONOMER or MetaCyc_GJBF_1727_MONOMER or MetaCyc_GJBF_1728_MONOMER or MetaCyc_GJBF_1730_MONOMER or MetaCyc_GJBF_1746_MONOMER | -
MNXR62576_i | 2 H(+) + a reduced hydrogenase 3 ⇌ an oxidized hydrogenase 3 + H2 | intracellular | - | MetaCyc_GJBF_1738_MONOMER | -
Reduced ferredoxin:dinitrogen oxidoreductase (ATP-hydrolysing) | H2 ⇌ 2 H(+) + 2 e(-) | intracellular | 1.18.6.1 | MetaCyc_GJBF_1734_MONOMER or MetaCyc_GJBF_1735_MONOMER or MetaCyc_GJBF_1736_MONOMER or MetaCyc_GJBF_1737_MONOMER or MetaCyc_GJBF_1739_MONOMER or MetaCyc_GJBF_1740_MONOMER or MetaCyc_GJBF_1741_MONOMER or MetaCyc_GJBF_1742_MONOMER or MetaCyc_GJBF_1743_MONOMER | -
MNXR64198_i | thioredoxin ⇌ thioredoxin disulfide + 2 e(-) | intracellular | - | - | -
MNXR63926_i | thioredoxin + alkyl hydroperoxide ⇌ thioredoxin disulfide + H2O + a primary alcohol | intracellular | 1.11.1.15 | MetaCyc_GJBF_1487_MONOMER or MetaCyc_GJBF_1574_MONOMER | -
phosphate-monoester phosphohydrolase | a primary alcohol + phosphate ⇌ phosphate monoester (0) + H2O | intracellular | 3.1.3.1, 3.1.3.2 | MetaCyc_GJBF_149_MONOMER | -
MNXR61450_i | [protein]-disulfide + H2O + a primary alcohol ⇌ alkyl hydroperoxide + 2 peptidyl-cysteine | intracellular | 1.11.1.15 | MetaCyc_GJBF_1487_MONOMER | -
MNXR62107_i | H2O + NAD(+) + a primary alcohol ⇌ H(+) + NADH(2-) + alkyl hydroperoxide | intracellular | 1.8.1.- | MetaCyc_GJBF_382_MONOMER | -
MNXR22918_i | H(+) + NADH(2-) + an [apo BCAA dehydrogenase E2 protein] N6-lipoyl-L-lysine ⇌ an [apo BCAA dehydrogenase E2 protein] N6-dihydrolipoyl-L-lysine + NAD(+) | intracellular | 1.8.1.4 | - | -
MNXR19382_i | isobutyryl-CoA + an [apo BCAA dehydrogenase E2 protein] N6-dihydrolipoyl-L-lysine ⇌ an [apo BCAA dehydrogenase E2 protein] N6-S-[2-methylpropanoyl]dihydrolipoyl-L-lysine + CoA | intracellular | 2.3.1.168 | - | -
MNXR61463_i | H(+) + 3-methyl-2-oxobutanoate + an [apo BCAA dehydrogenase E2 protein] N6-lipoyl-L-lysine ⇌ an [apo BCAA dehydrogenase E2 protein] N6-S-[2-methylpropanoyl]dihydrolipoyl-L-lysine + CO(2) | intracellular | 1.2.4.4 | - | -
MNXR63793_i | H(+) + a hexanoyl-[acp] + malonyl-CoA ⇌ CoA + CO(2) + a 3-oxo-octanoyl-[acp] | intracellular | 2.3.1.41 | MetaCyc_GJBF_524_MONOMER or MetaCyc_GJBF_527_MONOMER | -
MNXR23868_i | H(+) + NADPH + a 3-oxo-octanoyl-[acp] ⇌ a (R)-3-hydroxyoctanoyl-[acp] + NADP(+) | intracellular | 1.1.1.100 | MetaCyc_GJBF_525_MONOMER or MetaCyc_GJBF_2148_MONOMER | -
MNXR20007_i | H2O + a trans oct-2-enoyl-[acp] ⇌ a (R)-3-hydroxyoctanoyl-[acp] | intracellular | 4.2.1.59 | - | -
MNXR64075_i | H(+) + a cis,cis-delta11,23-3-oxo-C42:2-[acp] + NADPH ⇌ a cis,cis-delta11,23-3-hydroxyC42:2-[acp] + NADP(+) | intracellular | 1.1.1.100 | MetaCyc_GJBF_525_MONOMER or MetaCyc_GJBF_2148_MONOMER | -
MNXR23874_i | H(+) + NADPH + a 3-oxo-dodecanoyl-[acp] ⇌ a (R)-3-hydroxydodecanoyl-[acp] + NADP(+) | intracellular | 1.1.1.100 | MetaCyc_GJBF_525_MONOMER or MetaCyc_GJBF_2148_MONOMER | -
MNXR23875_i | H2O + a trans dodec-2-enoyl-[acp] ⇌ a (R)-3-hydroxydodecanoyl-[acp] | intracellular | 4.2.1.59 | - | -
MNXR64058_i | H(+) + a cis,cis-delta5,17-3-oxo-C36:2-[acp] + NADPH ⇌ a cis,cis-delta5,17-3-hydroxyC36:2[acp] + NADP(+) | intracellular | 1.1.1.100 | MetaCyc_GJBF_525_MONOMER or MetaCyc_GJBF_2148_MONOMER | -
MNXR64025_i | H(+) + a cis,cis-delta17,35-3-oxo-C54:2-[acp] + NADPH ⇌ a cis,cis-delta17,35-3-hydroxyC54:2-[acp] + NADP(+) | intracellular | 1.1.1.100 | MetaCyc_GJBF_525_MONOMER or MetaCyc_GJBF_2148_MONOMER | -
MNXR23871_i | H(+) + NADPH + a 3-oxo-decanoyl-[acp] ⇌ NADP(+) + an (R)-3-hydroxydecanoyl-[acp] | intracellular | 1.1.1.100 | MetaCyc_GJBF_525_MONOMER or MetaCyc_GJBF_2148_MONOMER | -
MNXR20342_i | H2O + a trans-Δ2-decenoyl-[acp] ⇌ an (R)-3-hydroxydecanoyl-[acp] | intracellular | 4.2.1.59 | MetaCyc_GJBF_1427_MONOMER | -
MNXR64037_i | H(+) + a cis,cis-delta9,21-3-oxo-C40:2-[acp] + NADPH ⇌ a cis,cis-delta9,21-3-hydroxyC40:2-[acp] + NADP(+) | intracellular | 1.1.1.100 | MetaCyc_GJBF_525_MONOMER or MetaCyc_GJBF_2148_MONOMER | -
MNXR24442_i | NADPH + a 3-oxo-behenoyl-[acp] ⇌ NADP(+) + a (R)-3-hydroxybehenoyl-[acp] | intracellular | 1.1.1.100 | MetaCyc_GJBF_525_MONOMER or MetaCyc_GJBF_2148_MONOMER | -
MNXR24505_i | H2O + a trans-docos-2-enoyl-[acp] ⇌ a (R)-3-hydroxybehenoyl-[acp] | intracellular | 4.2.1.- | - | -
MNXR64011_i | H(+) + a cis,cis-delta13,31-3-oxo-C50:2-[acp] + NADPH ⇌ a cis,cis-delta13,31-3-hydroxy C50:2-[acp] + NADP(+) | intracellular | 1.1.1.100 | MetaCyc_GJBF_525_MONOMER or MetaCyc_GJBF_2148_MONOMER | -
MNXR24130_i | H(+) + a 3-oxo-cis-Δ5-dodecenoyl-[acp] + NADPH ⇌ a 3R-hydroxy cis Δ5-dodecenoyl-[acp] + NADP(+) | intracellular | 1.1.1.100 | MetaCyc_GJBF_525_MONOMER or MetaCyc_GJBF_2148_MONOMER | -
MNXR24131_i | a trans-Δ3-cis-Δ5-dodecenoyl-[acp] + H2O ⇌ a 3R-hydroxy cis Δ5-dodecenoyl-[acp] | intracellular | 4.2.1.59 | MetaCyc_GJBF_251_MONOMER | -
MNXR23878_i | H(+) + NADPH + a 3-oxo-myristoyl-[acp] ⇌ NADP(+) + an (3R)-3-hydroxymyristoyl-[acp] | intracellular | 1.1.1.100 | MetaCyc_GJBF_525_MONOMER or MetaCyc_GJBF_2148_MONOMER | -
MNXR38095_i | UDP-N-acetyl-alpha-D-glucosamine(2-) + an (3R)-3-hydroxymyristoyl-[acp] ⇌ UDP-3-O-[(3R)-3-hydroxytetradecanoyl]-N-acetyl-alpha-D-glucosamine + holo-[acyl-carrier protein] | intracellular | 2.3.1.129 | MetaCyc_GJBF_252_MONOMER | -
MNXR37202_i | (KDO)2-(palmitoleoyl-myristoyl)-lipid A + holo-[acyl-carrier protein] ⇌ a myristoyl-[acp] + (KDO)2-(palmitoleoyl)-lipid IVA | intracellular | 2.3.1.- | MetaCyc_GJBF_1607_MONOMER | -
MNXR37885_i | CO(2) + a 3-oxo-palmitoyl-[acp] + holo-[acyl-carrier protein] ⇌ a myristoyl-[acp] + a malonyl-[acp] | intracellular | 2.3.1.41 | - | -
MNXR63797_i | H(+) + a myristoyl-[acp] + malonyl-CoA ⇌ CoA + CO(2) + a 3-oxo-palmitoyl-[acp] | intracellular | 2.3.1.41 | MetaCyc_GJBF_524_MONOMER or MetaCyc_GJBF_527_MONOMER | -
MNXR23882_i | H(+) + NADPH + a 3-oxo-palmitoyl-[acp] ⇌ an (R)-3-hydroxypalmitoyl-[acp] + NADP(+) | intracellular | 1.1.1.100 | MetaCyc_GJBF_525_MONOMER or MetaCyc_GJBF_2148_MONOMER | -
MNXR20008_i | H2O + a trans hexadecenoyl-[acp] ⇌ an (R)-3-hydroxypalmitoyl-[acp] | intracellular | 4.2.1.59 | - | -
hydrogen:NADP+ oxidoreductase | H(+) + NADPH ⇌ NADP(+) + H2 | intracellular | 1.12.1.2, 1.12.1.3 | MetaCyc_GJBF_1738_MONOMER | -
Hydrogen:NAD+ oxidoreductase | H(+) + NADH(2-) ⇌ NAD(+) + H2 | intracellular | 1.12.1.2, 1.8.1.15 | MetaCyc_GJBF_1738_MONOMER | -
MNXR61938_i | DNA + NAD(+) + (deoxynucleotides)(m) ⇌ AMP + beta-nicotinamide D-ribonucleotide + (deoxynucleotides)(m) | intracellular | 6.5.1.2 | MetaCyc_GJBF_1719_MONOMER | -
MNXR61937_i | diphosphate(3-) + AMP + deoxyribonucleotide ⇌ deoxyribonucleotide + ATP + (deoxynucleotides)(m) | intracellular | 6.5.1.1 | MetaCyc_GJBF_1719_MONOMER | -
Dihydrolipoamide:NAD+ oxidoreductase | H(+) + NADH(2-) + lipoamide ⇌ (R)-dihydrolipoamide + NAD(+) | intracellular | 1.8.1.4 | MetaCyc_GJBF_1237_MONOMER | -
MNXR22345_i | H(+) + NADH(2-) + 3-[(3aS,4S,5R,7aS)-5-hydroxy-7a-methyl-1-oxo-octahydro-1H-inden-4-yl]-3-oxopropanoyl-CoA ⇌ NAD(+) + 3-[(3aS,4S,5R,7aS)-5-hydroxy-7a-methyl-1-oxo-octahydro-1H-inden-4-yl]-3-hydroxypropanoyl-CoA | intracellular | 1.1.1.35 | - | -
MNXR22344_i | H2O + (2E)-3-[(3aS,4S,5R,7aS)-5-hydroxy-7a-methyl-1-oxo-octahydro-1H-inden-4-yl]prop-2-enoyl-CoA ⇌ 3-[(3aS,4S,5R,7aS)-5-hydroxy-7a-methyl-1-oxo-octahydro-1H-inden-4-yl]-3-hydroxypropanoyl-CoA | intracellular | 4.2.1.- | - | -
3-methyl-2-oxobutanoate:NAD+ oxidoreductase (CoA-mehtylpropanoylating) | CoA + 3-methyl-2-oxobutanoate + NAD(+) ⇌ NADH(2-) + CO(2) + isobutyryl-CoA | intracellular | 1.2.1.25 | - | -
MNXR24112_i | H(+) + pyruvate + a [pyruvate dehydrogenase E2 protein] N6-lipoyl-L-lysine ⇌ CO(2) + a [pyruvate dehydrogenase E2 protein] N6-S-acetyldihydrolipoyl-L-lysine | intracellular | 1.2.4.1 | MetaCyc_GJBF_1235_MONOMER | -
MNXR62612_i | Thiamine diphosphate + a [pyruvate dehydrogenase E2 protein] N6-S-acetyldihydrolipoyl-L-lysine ⇌ a [pyruvate dehydrogenase E2 protein] N6-lipoyl-L-lysine + 2-Hydroxyethyl-ThPP | intracellular | - | MetaCyc_GJBF_1235_MONOMER | -
MNXR37931_i | a cis-Δ3-decenoyl-[acp] + a malonyl-[acp] ⇌ a 3-oxo-cis-Δ5-dodecenoyl-[acp] + CO(2) + holo-[acyl-carrier protein] | intracellular | - | MetaCyc_GJBF_527_MONOMER or MetaCyc_GJBF_844_MONOMER | -
MNXR64047_i | a cis-delta13-C32:1-[acp] + a malonyl-[acp] ⇌ a cis-delta15-3-oxo-C34:1-[acp] + CO(2) + holo-[acyl-carrier protein] | intracellular | 2.3.1.41 | - | -
MNXR64051_i | H(+) + a cis-delta15-3-oxo-C34:1-[acp] + NADPH ⇌ a cis-delta15-3-hydroxyC34:1-[acp] + NADP(+) | intracellular | 1.1.1.100 | MetaCyc_GJBF_525_MONOMER or MetaCyc_GJBF_2148_MONOMER | -
MNXR64052_i | H(+) + a cis-delta7-3-oxo-C26:1-[acp] + NADPH ⇌ a cis-delta7-3-hydroxyC26:1-[acp] + NADP(+) | intracellular | 1.1.1.100 | MetaCyc_GJBF_525_MONOMER or MetaCyc_GJBF_2148_MONOMER | -
MNXR64073_i | H(+) + a cis,cis-delta9,27-3-oxo-C46:2-[acp] + NADPH ⇌ a cis,cis-delta9,27-3-hydroxyC46:2-[acp] + NADP(+) | intracellular | 1.1.1.100 | MetaCyc_GJBF_525_MONOMER or MetaCyc_GJBF_2148_MONOMER | -
MNXR20967_i | H(+) + a trans-Δ3-cis-Δ7-tetradecenoyl-[acp] + NADPH ⇌ a cis-Δ7-tetradecenoyl-[acp] + NADP(+) | intracellular | 1.3.1.10 | - | -
MNXR37316_i | a 3-oxo-cis-Δ9-hexadecenoyl-[acp] + CO(2) + holo-[acyl-carrier protein] ⇌ a cis-Δ7-tetradecenoyl-[acp] + a malonyl-[acp] | intracellular | 2.3.1.41 | - | -
MNXR36778_i | a 3-oxo-cis-vaccenoyl-[acp] + CO(2) + holo-[acyl-carrier protein] ⇌ a palmitoleoyl-[acp] + a malonyl-[acp] | intracellular | 2.3.1.179 | MetaCyc_GJBF_844_MONOMER | -
MNXR37888_i | H2O + a palmitoleoyl-[acp] ⇌ H(+) + holo-[acyl-carrier protein] + palmitoleate | intracellular | 3.1.2.14 | - | -
MNXR64034_i | a cis-delta11-C30:1-[acp] + a malonyl-[acp] ⇌ a cis-delta13-3-oxo-C32:1-[acp] + CO(2) + holo-[acyl-carrier protein] | intracellular | 2.3.1.41 | - | -
MNXR64039_i | H(+) + a cis-delta13-3-oxo-C32:1-[acp] + NADPH ⇌ a cis-delta13-3-hydroxyC32:1-[acp] + NADP(+) | intracellular | 1.1.1.100 | MetaCyc_GJBF_525_MONOMER or MetaCyc_GJBF_2148_MONOMER | -
MNXR64065_i | H(+) + a cis,cis-delta15,27-3-oxo-C46:2-[acp] + NADPH ⇌ a cis,cis-delta15,27-3-hydroxyC46:2-[acp] + NADP(+) | intracellular | 1.1.1.100 | MetaCyc_GJBF_525_MONOMER or MetaCyc_GJBF_2148_MONOMER | -
MNXR20971_i | H(+) + a trans-Δ3-cis-Δ9-hexadecenoyl-[acp] + NADPH ⇌ NADP(+) + a palmitoleoyl-[acp] | intracellular | 1.3.1.10 | - | -
MNXR37224_i | (KDO)2-(palmitoleoyl)-lipid IVA + holo-[acyl-carrier protein] ⇌ a palmitoleoyl-[acp] + (KDO)2-lipid IVA | intracellular | 2.3.1.- | - | -
MNXR64059_i | H(+) + a cis,cis-delta19,37-3-oxo-C56:2-[acp] + NADPH ⇌ a cis,cis-delta19,37-3-hydroxy-C56:2-[acp] + NADP(+) | intracellular | 1.1.1.100 | MetaCyc_GJBF_525_MONOMER or MetaCyc_GJBF_2148_MONOMER | -
MNXR23894_i | H(+) + a cis-vaccen-2-enoyl-[acp] + NADPH ⇌ a cis-vaccenoyl-[acp] + NADP(+) | intracellular | - | - | -
MNXR37890_i | H(+) + cis-vaccenate + holo-[acyl-carrier protein] ⇌ a cis-vaccenoyl-[acp] + H2O | intracellular | 3.1.2.14 | - | -
MNXR23888_i | H(+) + a 3-oxo-petroslinoyl-[acp] + NADPH ⇌ a (R)-3-hydroxypetroselinoyl-[acp] + NADP(+) | intracellular | 1.1.1.100 | MetaCyc_GJBF_525_MONOMER or MetaCyc_GJBF_2148_MONOMER | -
MNXR23889_i | a petrosel-2-enoyl-[acp] + H2O ⇌ a (R)-3-hydroxypetroselinoyl-[acp] | intracellular | 4.2.1.- | - | -
MNXR21506_i | H(+) + a 3-oxo-glutaryl-[acp] methyl ester + NADPH ⇌ a 3R-hydroxyglutaryl-[acp] methyl ester + NADP(+) | intracellular | 1.1.1.100 | MetaCyc_GJBF_525_MONOMER or MetaCyc_GJBF_2148_MONOMER | -
MNXR21507_i | a 3R-hydroxyglutaryl-[acp] methyl ester ⇌ an enoylglutaryl-[acp] methyl ester + H2O | intracellular | 4.2.1.59 | - | -
MNXR64079_i | H(+) + a cis,cis-delta17,29-3-oxo-C48:2-[acp] + NADPH ⇌ a cis,cis-delta17,29-3-hydroxyC48:2-[acp] + NADP(+) | intracellular | 1.1.1.100 | MetaCyc_GJBF_525_MONOMER or MetaCyc_GJBF_2148_MONOMER | -
MNXR64035_i | H(+) + a cis-delta9-3-oxo-C28:1-[acp] + NADPH ⇌ a cis-delta9-3-hydroxyC28:1-[acp] + NADP(+) | intracellular | 1.1.1.100 | MetaCyc_GJBF_525_MONOMER or MetaCyc_GJBF_2148_MONOMER | -
MNXR64021_i | H(+) + a cis-delta11-3-oxo-C30:1-[acp] + NADPH ⇌ a cis-delta11-3-hydroxyC30:1-[acp] + NADP(+) | intracellular | 1.1.1.100 | MetaCyc_GJBF_525_MONOMER or MetaCyc_GJBF_2148_MONOMER | -
MNXR64043_i | H(+) + a cis-delta21-3-oxo-C40:1-[acp] + NADPH ⇌ a cis-delta21-3-hydroxyC40:1-[acp] + NADP(+) | intracellular | 1.1.1.100 | MetaCyc_GJBF_525_MONOMER or MetaCyc_GJBF_2148_MONOMER | -
MNXR64012_i | H(+) + a cis-delta19-3-oxo-C38:1-[acp] + NADPH ⇌ a cis-delta19-3-hydroxyC38:1-[acp] + NADP(+) | intracellular | 1.1.1.100 | MetaCyc_GJBF_525_MONOMER or MetaCyc_GJBF_2148_MONOMER | -
MNXR64031_i | H(+) + a cis,cis-delta13,25-3-oxo-C44:2-[acp] + NADPH ⇌ a cis,cis-delta13,25-3-hydroxyC44:2-[acp] + NADP(+) | intracellular | 1.1.1.100 | MetaCyc_GJBF_525_MONOMER or MetaCyc_GJBF_2148_MONOMER | -
MNXR23892_i | H(+) + a 3-oxo-cis-vaccenoyl-[acp] + NADPH ⇌ a (R)-3-hydroxy-cis-vaccenoyl-[acp] + NADP(+) | intracellular | 1.1.1.100 | MetaCyc_GJBF_525_MONOMER or MetaCyc_GJBF_2148_MONOMER | -
MNXR23893_i | a (R)-3-hydroxy-cis-vaccenoyl-[acp] ⇌ a cis-vaccen-2-enoyl-[acp] + H2O | intracellular | 4.2.1.59 | - | -
MNXR20965_i | H(+) + a 3-oxo-cis-Δ7-tetradecenoyl-[acp] + NADPH ⇌ a 3R-hydroxy cis Δ7-tetradecenoyl-[acp] + NADP(+) | intracellular | 1.1.1.100 | MetaCyc_GJBF_525_MONOMER or MetaCyc_GJBF_2148_MONOMER | -
MNXR20966_i | a 3R-hydroxy cis Δ7-tetradecenoyl-[acp] ⇌ a trans-Δ3-cis-Δ7-tetradecenoyl-[acp] + H2O | intracellular | 4.2.1.59 | - | -
MNXR64091_i | H(+) + a cis,cis-delta19,31-3-oxo-C50:2-[acp] + NADPH ⇌ a cis,cis-delta19,31-3-hydroxyC50:2-[acp] + NADP(+) | intracellular | 1.1.1.100 | MetaCyc_GJBF_525_MONOMER or MetaCyc_GJBF_2148_MONOMER | -
MNXR64085_i | H(+) + a cis,cis-delta11,29-3-oxo-C48:2-[acp] + NADPH ⇌ a cis,cis-delta11,29-3-hydroxy C48:2-[acp] + NADP(+) | intracellular | 1.1.1.100 | MetaCyc_GJBF_525_MONOMER or MetaCyc_GJBF_2148_MONOMER | -
MNXR64074_i | H(+) + a cis,cis-delta21,39-3-oxo-C58:2-[acp] + NADPH ⇌ a cis,cis-delta21,39-3-hydroxyC58:2-[acp] + NADP(+) | intracellular | 1.1.1.100 | MetaCyc_GJBF_525_MONOMER or MetaCyc_GJBF_2148_MONOMER | -
MNXR64040_i | H(+) + a cis,cis-delta7,19-3-oxo-C38:2-[acp] + NADPH ⇌ a cis,cis-delta7,19-3-hydroxyC38:2-[acp] + NADP(+) | intracellular | 1.1.1.100 | MetaCyc_GJBF_525_MONOMER or MetaCyc_GJBF_2148_MONOMER | -
MNXR21510_i | H(+) + a 3-oxo-pimelyl-[acp] methyl ester + NADPH ⇌ a 3R-hydroxypimelyl-[acp] methyl ester + NADP(+) | intracellular | 1.1.1.100 | MetaCyc_GJBF_525_MONOMER or MetaCyc_GJBF_2148_MONOMER | -
MNXR21511_i | a 3R-hydroxypimelyl-[acp] methyl ester ⇌ an enoylpimelyl-[acp] methyl ester + H2O | intracellular | 4.2.1.59 | - | -
MNXR64024_i | H(+) + a cis,cis-delta5,23-3-oxo-C42:2-[acp] + NADPH ⇌ a cis,cis-delta5,23-3-hydroxyC42:2-[acp] + NADP(+) | intracellular | 1.1.1.100 | MetaCyc_GJBF_525_MONOMER or MetaCyc_GJBF_2148_MONOMER | -
MNXR64017_i | H(+) + a cis,cis-delta15,33-3-oxo-C52:2-[acp] + NADPH ⇌ a cis,cis-delta15,33-3-hydroxy C52:2-[acp] + NADP(+) | intracellular | 1.1.1.100 | MetaCyc_GJBF_525_MONOMER or MetaCyc_GJBF_2148_MONOMER | -
MNXR23932_i | H(+) + a 3-oxo-stearoyl-[acp] + NADPH ⇌ a (R)-3-hydroxystearoyl-[acp] + NADP(+) | intracellular | 1.1.1.100 | MetaCyc_GJBF_525_MONOMER or MetaCyc_GJBF_2148_MONOMER | -
MNXR23933_i | a trans-octadec-2-enoyl-[acp] + H2O ⇌ a (R)-3-hydroxystearoyl-[acp] | intracellular | 4.2.1.59 | - | -
MNXR64056_i | H(+) + a cis,cis-delta7,25-3-oxo-C44:2-[acp] + NADPH ⇌ a cis,cis-delta7,25-3-hydroxyC44:2-[acp] + NADP(+) | intracellular | 1.1.1.100 | MetaCyc_GJBF_525_MONOMER or MetaCyc_GJBF_2148_MONOMER | -
MNXR62742_i | H(+) + NADPH + a 3-oxo-docosapentaenoyl [acp] ⇌ NADP(+) + 3R-hydroxy-docosapentaenoyl [acp] | intracellular | 1.1.1.100 | MetaCyc_GJBF_525_MONOMER or MetaCyc_GJBF_2148_MONOMER | -
MNXR20969_i | H(+) + a 3-oxo-cis-Δ9-hexadecenoyl-[acp] + NADPH ⇌ a 3R-hydroxy cis Δ9-hexadecenoyl-[acp] + NADP(+) | intracellular | 1.1.1.100 | MetaCyc_GJBF_525_MONOMER or MetaCyc_GJBF_2148_MONOMER | -
MNXR20970_i | a 3R-hydroxy cis Δ9-hexadecenoyl-[acp] ⇌ a trans-Δ3-cis-Δ9-hexadecenoyl-[acp] + H2O | intracellular | 4.2.1.59 | - | -
MNXR24381_i | a (1'-hydroxy-3',5'-dioxo-2'-(3''-oxobutanoyl)cyclohexyl)-3,5-dioxohexanethioate-[PKS-acp] + NADPH ⇌ a (1',5'-dihydroxy-3'-oxo-2'-(3''-oxobutanoyl)cyclohexyl)-3,5-dioxohexanethioate-[PKS-acp] + NADP(+) | intracellular | 1.3.1.- | MetaCyc_GJBF_673_MONOMER or MetaCyc_GJBF_674_MONOMER | -
MNXR23864_i | H(+) + NADPH + a 3-oxo-hexanoyl-[acp] ⇌ an (R)-3-hydroxyhexanoyl-[acp] + NADP(+) | intracellular | 1.1.1.100 | MetaCyc_GJBF_525_MONOMER or MetaCyc_GJBF_2148_MONOMER | -
MNXR23865_i | H2O + a trans hex-2-enoyl-[acp] ⇌ an (R)-3-hydroxyhexanoyl-[acp] | intracellular | 4.2.1.59 | - | -
MNXR64086_i | H(+) + a cis-delta17-3-oxo-C36:1-[acp] + NADPH ⇌ a cis-delta17-3-hydroxyC36:1-[acp] + NADP(+) | intracellular | 1.1.1.100 | MetaCyc_GJBF_525_MONOMER or MetaCyc_GJBF_2148_MONOMER | -
MNXR62733_i | H(+) + NADPH + 3-oxo-eicosatrienoyl-CoA ⇌ NADP(+) + 3-hydroxy-eicosatrienoyl-CoA | intracellular | 1.1.1.100 | MetaCyc_GJBF_525_MONOMER or MetaCyc_GJBF_2148_MONOMER | -
MNXR63284_i | H(+) + NADPH + acetoacetyl-CoA ⇌ (R)-3-hydroxybutanoyl-CoA(4-) + NADP(+) | intracellular | 1.1.1.36 | MetaCyc_GJBF_2148_MONOMER | -
MNXR23861_i | H(+) + NADPH + an acetoacetyl-[acp] ⇌ NADP(+) + a (R)-3-hydroxybutanoyl-[acp] | intracellular | 1.1.1.100 | MetaCyc_GJBF_525_MONOMER or MetaCyc_GJBF_2148_MONOMER | -
MNXR20006_i | H2O + a crotonyl-[acp] ⇌ a (R)-3-hydroxybutanoyl-[acp] | intracellular | 4.2.1.59 | - | -
MNXR62989_i | H(+) + NADPH + 3-oxo-docosapentaenoyl-CoA ⇌ NADP(+) + 3-hydroxy-docosapentaenoyl-CoA | intracellular | 1.1.1.100 | MetaCyc_GJBF_525_MONOMER or MetaCyc_GJBF_2148_MONOMER | -
MNXR19616_i | H(+) + NADPH + a 3-oxoacyl-[acp] ⇌ NADP(+) + a (3R)-3-hydroxyacyl-[acyl-carrier protein] | intracellular | 1.1.1.100 | MetaCyc_GJBF_525_MONOMER or MetaCyc_GJBF_2148_MONOMER | -
MNXR19611_i | H2O + a trans-2-enoyl-[acyl-carrier protein] ⇌ a (3R)-3-hydroxyacyl-[acyl-carrier protein] | intracellular | 4.2.1.59 | MetaCyc_GJBF_251_MONOMER | -
RXN-14014 | (4S)-4-hydroxy-2,3,4,5-tetrahydro-(2S)-dipicolinate + NADPH + H(+) ⇌ (S)-2,3,4,5-tetrahydrodipicolinate(2-) + NADP(+) + H2O | intracellular | - | MetaCyc_GJBF_995_MONOMER | -
MNXR20331_i | H(+) + a trans-2-enoyl-[acyl-carrier protein] + NADPH ⇌ NADP(+) + a 2,3,4-saturated fatty acyl-[acp] | intracellular | 1.3.1.10 | - | -
MNXR20330_i | H(+) + NADH(2-) + a trans-2-enoyl-[acyl-carrier protein] ⇌ a 2,3,4-saturated fatty acyl-[acp] + NAD(+) | intracellular | 1.3.1.9 | - | -
MNXR23934_i | H(+) + NADH(2-) + a trans-octadec-2-enoyl-[acp] ⇌ a stearoyl-[acp] + NAD(+) | intracellular | 1.3.1.9 | - | -
MNXR63775_i | H2O + a stearoyl-[acp] ⇌ H(+) + stearate + holo-[acyl-carrier protein] | intracellular | 3.1.2.14 | - | -
MNXR64023_i | a cis,cis-delta7,19-C38:2-[acp] + a malonyl-[acp] ⇌ a cis,cis-delta9,21-3-oxo-C40:2-[acp] + CO(2) + holo-[acyl-carrier protein] | intracellular | 2.3.1.179 | MetaCyc_GJBF_844_MONOMER | -
MNXR64055_i | a cis,cis-delta17,35-C54:2-[acp] + a malonyl-[acp] ⇌ a cis,cis-delta19,37-3-oxo-C56:2-[acp] + CO(2) + holo-[acyl-carrier protein] | intracellular | 2.3.1.179 | MetaCyc_GJBF_844_MONOMER | -
MNXR64087_i | a cis,cis-delta17,29-C48:2-[acp] + a malonyl-[acp] ⇌ a cis,cis-delta19,31-3-oxo-C50:2-[acp] + CO(2) + holo-[acyl-carrier protein] | intracellular | 2.3.1.179 | MetaCyc_GJBF_844_MONOMER | -
MNXR64060_i | a cis,cis-delta13,25-C44:2-[acp] + a malonyl-[acp] ⇌ a cis,cis-delta15,27-3-oxo-C46:2-[acp] + CO(2) + holo-[acyl-carrier protein] | intracellular | 2.3.1.179 | MetaCyc_GJBF_844_MONOMER | -
MNXR64046_i | a cis,cis-delta11,23-C42:2-[acp] + a malonyl-[acp] ⇌ a cis,cis-delta13,25-3-oxo-C44:2-[acp] + CO(2) + holo-[acyl-carrier protein] | intracellular | 2.3.1.179 | MetaCyc_GJBF_844_MONOMER | -
MNXR64045_i | a cis-delta5-C24:1-[acp] + a malonyl-[acp] ⇌ a cis-delta7-3-oxo-C26:1-[acp] + CO(2) + holo-[acyl-carrier protein] | intracellular | 2.3.1.41 | - | -
MNXR64030_i | a cis,cis-delta3,15-C34:2-[acp] + a malonyl-[acp] ⇌ a cis,cis-delta5,17-3-oxo-C36:2-[acp] + CO(2) + holo-[acyl-carrier protein] | intracellular | 2.3.1.179 | MetaCyc_GJBF_844_MONOMER | -
MNXR64020_i | a cis-delta11-3-oxo-C30:1-[acp] + CO(2) + holo-[acyl-carrier protein] ⇌ a cis-delta9-C28:1-[acp] + a malonyl-[acp] | intracellular | 2.3.1.41 | - | -
MNXR64090_i | a cis,cis-delta15,33-C52:2-[acp] + a malonyl-[acp] ⇌ a cis,cis-delta17,35-3-oxo-C54:2-[acp] + CO(2) + holo-[acyl-carrier protein] | intracellular | 2.3.1.179 | MetaCyc_GJBF_844_MONOMER | -
MNXR64009_i | a cis-delta17-C36:1-[acp] + a malonyl-[acp] ⇌ a cis-delta19-3-oxo-C38:1-[acp] + CO(2) + holo-[acyl-carrier protein] | intracellular | 2.3.1.41 | - | -
MNXR64081_i | a cis,cis-delta3,21-C40:2-[acp] + a malonyl-[acp] ⇌ a cis,cis-delta5,23-3-oxo-C42:2-[acp] + CO(2) + holo-[acyl-carrier protein] | intracellular | 2.3.1.179 | MetaCyc_GJBF_844_MONOMER | -
MNXR64070_i | a cis,cis-delta11,23-3-oxo-C42:2-[acp] + CO(2) + holo-[acyl-carrier protein] ⇌ a cis,cis-delta9,21-C40:2-[acp] + a malonyl-[acp] | intracellular | 2.3.1.179 | MetaCyc_GJBF_844_MONOMER | -
MNXR37315_i | a 3-oxo-cis-Δ7-tetradecenoyl-[acp] + CO(2) + holo-[acyl-carrier protein] ⇌ a cis-Δ5-dodecenoyl-[acp] + a malonyl-[acp] | intracellular | 2.3.1.41 | MetaCyc_GJBF_524_MONOMER or MetaCyc_GJBF_527_MONOMER | -
MNXR24132_i | H(+) + a trans-Δ3-cis-Δ5-dodecenoyl-[acp] + NADPH ⇌ a cis-Δ5-dodecenoyl-[acp] + NADP(+) | intracellular | 1.3.1.10 | - | -
primary_alcohol:NADP+ oxidoreductase | H(+) + aldehyde + NADPH ⇌ NADP(+) + a primary alcohol | intracellular | 1.1.1.2, 1.1.1.71 | MetaCyc_GJBF_807_MONOMER or MetaCyc_GJBF_1808_MONOMER | -
Carboxylic-ester hydrolase | H(+) + fatty acid anion + a primary alcohol ⇌ carboxylic ester + H2O | intracellular | 3.1.1.1 | MetaCyc_GJBF_34_MONOMER or MetaCyc_GJBF_675_MONOMER or MetaCyc_GJBF_676_MONOMER | -
Glycerophosphodiester glycerophosphohydrolase | H2O + glycerol 1-phosphodiester ⇌ H(+) + sn-glycerol 3-phosphate(2-) + a primary alcohol | intracellular | 3.1.4.46 | MetaCyc_GJBF_393_MONOMER | -
MNXR37387_i | a primary alcohol + 2 an oxidized cytochrome c550 ⇌ aldehyde + 2 a reduced cytochrome c550 | intracellular | 1.1.2.8 | MetaCyc_GJBF_807_MONOMER or MetaCyc_GJBF_1808_MONOMER | -
alcohol:azurin oxidoreductase | a primary alcohol + an oxidized azurin ⇌ aldehyde + a reduced azurin | intracellular | 1.1.9.1 | MetaCyc_GJBF_807_MONOMER or MetaCyc_GJBF_1808_MONOMER | -
MNXR37386_i | 2 an oxidized cytochrome cL + a primary alcohol ⇌ 2 a reduced cytochrome cL + aldehyde | intracellular | 1.1.2.7 | MetaCyc_GJBF_807_MONOMER or MetaCyc_GJBF_1808_MONOMER | -
MNXR61891_i | acceptor beta-D-glucuronoside + H2O ⇌ a primary alcohol + D-glucuronate | intracellular | 3.2.1.31 | - | -
MNXR61965_i | keto-D-fructuronate ⇌ D-glucuronate | intracellular | 5.3.1.12 | - | -
MNXR63856_i | sn-glycerol 1-phosphate(2-) + a diacylglycerol prolipoprotein ⇌ a prolipoprotein + sn-glycerol 3-phosphate(2-) | intracellular | - | MetaCyc_GJBF_2101_MONOMER | -
MNXR55516_i | Ubiquinone-8 + sn-glycerol 3-phosphate(2-) ⇌ ubiquinol-8 + glycerone phosphate | intracellular | 1.1.5.3, 1.1.99.5 | MetaCyc_GJBF_305_MONOMER or MetaCyc_GJBF_1263_MONOMER | -
MNXR49865_i | glycerone phosphate + an electron-transfer-related quinol ⇌ an electron-transfer-related quinone + sn-glycerol 3-phosphate(2-) | intracellular | 1.1.5.3 | MetaCyc_GJBF_305_MONOMER or MetaCyc_GJBF_1263_MONOMER | -
MNXR49244_i | pyruvate + an electron-transfer-related quinol ⇌ an electron-transfer-related quinone + (R)-lactate | intracellular | 1.1.5.- | MetaCyc_GJBF_1896_MONOMER | -
MNXR61446_i | 2 H(+) + 2 a reduced cytochrome c-553 + pyruvate ⇌ 2 an oxidized cytochrome c-553 + (R)-lactate | intracellular | 1.1.2.5 | MetaCyc_GJBF_1896_MONOMER | -
RXN-13805 | hexadecanedioyl-CoA: C37H60N7O19P3S + sn-glycerol 3-phosphate(2-) ⇌ CoA + 1-C16:0-DCA-2-LPA: C19H35O9P | intracellular | - | MetaCyc_GJBF_385_MONOMER or MetaCyc_GJBF_2007_MONOMER or MetaCyc_GJBF_2151_MONOMER | -
MNXR21689_i | fluoroacetaldehyde + glycerone phosphate ⇌ 5-fluoro-5-deoxy-d-ribulose-1-phosphate | intracellular | - | - | -
MNXR21688_i | 5-fluoro-5-deoxy-D-ribose-1-phosphate ⇌ 5-fluoro-5-deoxy-d-ribulose-1-phosphate | intracellular | 5.3.1.- | - | -
MNXR3146_i | H(+) + (S)-2-hydroxy-2-ethyl-3-oxobutanoate + NADPH ⇌ (2R,3R)-2,3-dihydroxy-3-methylpentanoate + NADP(+) | intracellular | 1.1.1.86 | - | -
MNXR64016_i | a cis,cis-delta13,31-C50:2-[acp] + a malonyl-[acp] ⇌ a cis,cis-delta15,33-3-oxo-C52:2-[acp] + CO(2) + holo-[acyl-carrier protein] | intracellular | 2.3.1.179 | MetaCyc_GJBF_844_MONOMER | -
MNXR64069_i | a cis,cis-delta7,25-C44:2-[acp] + a malonyl-[acp] ⇌ a cis,cis-delta9,27-3-oxo-C46:2-[acp] + CO(2) + holo-[acyl-carrier protein] | intracellular | 2.3.1.179 | MetaCyc_GJBF_844_MONOMER | -
MNXR64084_i | a cis-delta15-C34:1-[acp] + a malonyl-[acp] ⇌ a cis-delta17-3-oxo-C36:1-[acp] + CO(2) + holo-[acyl-carrier protein] | intracellular | 2.3.1.41 | - | -
MNXR64082_i | a cis,cis-delta11,29-3-oxo-C48:2-[acp] + CO(2) + holo-[acyl-carrier protein] ⇌ a cis,cis-delta9,27-C46:2-[acp] + a malonyl-[acp] | intracellular | 2.3.1.179 | MetaCyc_GJBF_844_MONOMER | -
MNXR64071_i | a malonyl-[acp] + a cis,cis-delta19-37-C56:2-[acp] ⇌ a cis,cis-delta21,39-3-oxo-C58:2-[acp] + CO(2) + holo-[acyl-carrier protein] | intracellular | 2.3.1.179 | MetaCyc_GJBF_844_MONOMER | -
MNXR64088_i | a cis,cis-delta5,17-C36:2-[acp] + a malonyl-[acp] ⇌ a cis,cis-delta7,19-3-oxo-C38:2-[acp] + CO(2) + holo-[acyl-carrier protein] | intracellular | 2.3.1.179 | MetaCyc_GJBF_844_MONOMER | -
MNXR64048_i | a cis,cis-delta5,23-C42:2-[acp] + a malonyl-[acp] ⇌ a cis,cis-delta7,25-3-oxo-C44:2-[acp] + CO(2) + holo-[acyl-carrier protein] | intracellular | 2.3.1.179 | MetaCyc_GJBF_844_MONOMER | -
MNXR64033_i | a cis-delta7-C26:1-[acp] + a malonyl-[acp] ⇌ a cis-delta9-3-oxo-C28:1-[acp] + CO(2) + holo-[acyl-carrier protein] | intracellular | 2.3.1.41 | - | -
MNXR64076_i | a cis,cis-delta15,27-C46:2-[acp] + a malonyl-[acp] ⇌ a cis,cis-delta17,29-3-oxo-C48:2-[acp] + CO(2) + holo-[acyl-carrier protein] | intracellular | 2.3.1.179 | MetaCyc_GJBF_844_MONOMER | -
MNXR37880_i | CO(2) + a 3-oxo-hexanoyl-[acp] + holo-[acyl-carrier protein] ⇌ a butyryl-[acp] + a malonyl-[acp] | intracellular | 2.3.1.41 | - | -
MNXR63792_i | H(+) + a butyryl-[acp] + malonyl-CoA ⇌ CoA + CO(2) + a 3-oxo-hexanoyl-[acp] | intracellular | 2.3.1.41 | MetaCyc_GJBF_524_MONOMER or MetaCyc_GJBF_527_MONOMER | -
MNXR63794_i | H(+) + an octanoyl-[acp] + malonyl-CoA ⇌ CoA + CO(2) + a 3-oxo-decanoyl-[acp] | intracellular | 2.3.1.41 | MetaCyc_GJBF_524_MONOMER or MetaCyc_GJBF_527_MONOMER | -
MNXR37882_i | CO(2) + a 3-oxo-decanoyl-[acp] + holo-[acyl-carrier protein] ⇌ an octanoyl-[acp] + a malonyl-[acp] | intracellular | 2.3.1.41 | - | -
MNXR63989_i | an octanoyl-[acp] + lipoylprotein ⇌ a [lipoyl-carrier protein] N6-octanoyl-L-lysine + holo-[acyl-carrier protein] | intracellular | 2.3.1.181 | MetaCyc_GJBF_2135_MONOMER | -
MNXR63990_i | 2 5'-deoxyadenosine + 2 L-methionine zwitterion + a [lipoyl-carrier protein] N6-lipoyl-L-lysine ⇌ 2 S-adenosyl-L-methionine + a [lipoyl-carrier protein] N6-octanoyl-L-lysine + 2 hydrogen sulfide | intracellular | 2.8.1.8 | MetaCyc_GJBF_2134_MONOMER | -
MNXR63877_i | ATP + octanoate + lipoylprotein ⇌ diphosphate(3-) + AMP + a [lipoyl-carrier protein] N6-octanoyl-L-lysine | intracellular | - | - | -
MNXR63935_i | Dimethylallyl diphosphate + polynucleotide ⇌ diphosphate(3-) + a tRNA containing N6-dimethylallyladenosine | intracellular | 2.5.1.75 | MetaCyc_GJBF_959_MONOMER | -
MNXR20176_i | a biotinylated [BCCP monomer] + diphosphate(3-) + AMP ⇌ a [biotin-carboxyl-carrier protein monomer] + ATP + biotin | intracellular | 6.3.4.15 | MetaCyc_GJBF_942_MONOMER | -
Biotin:apo-[propionyl-CoA:carbon-dioxide ligase (ADP-forming)] | diphosphate(3-) + AMP + [propionyl-CoA:carbon-dioxide ligase (ADP-forming)] ⇌ apo-[propionyl-CoA:carbon-dioxide ligase (ADP-forming)] + ATP + biotin | intracellular | 6.3.4.10 | MetaCyc_GJBF_942_MONOMER | -
Biotin:apo[methylmalonyl-CoA:pyruvate carboxyltransferase] ligase (AMP-forming) | ATP + biotin + a calmodulin L-lysine ⇌ diphosphate(3-) + AMP + [3-methylcrotonoyl-CoA:carbon-dioxide ligase(ADP-forming)] | intracellular | 6.3.4.11, 6.3.4.9 | MetaCyc_GJBF_942_MONOMER | -
MNXR20058_i | diphosphate(3-) + AMP + [methylmalonyl-CoA:pyruvate carboxytransferase] ⇌ a apo-[methylmalonyl-CoA:pyruvate carboxytransferase] + ATP + biotin | intracellular | 6.3.4.9 | MetaCyc_GJBF_942_MONOMER | -
MNXR55232_i | 2-Amino-4-hydroxy-6-hydroxymethyl-7,8-dihydropteridine diphosphate + 4-(β-D-ribofuranosyl)aminobenzene-5'-phosphate ⇌ 2 H(+) + diphosphate(3-) + 7,8-H2pterin-6-yl-methyl-4-(β-D-ribofuranosyl)aminobenzene 5'-phosphate | intracellular | - | MetaCyc_GJBF_936_MONOMER | -
MNXR24844_i | ATP + a tRNA precursor + 2 CTP(3-) ⇌ 3 diphosphate(3-) + a tRNA containing a 3' CCA end | intracellular | 2.7.7.72 | MetaCyc_GJBF_1778_MONOMER | -
MNXR24870_i | diphosphate(3-) + a uridylylated PII protein ⇌ a PII protein + UTP (3-) | intracellular | 2.7.7.59 | MetaCyc_GJBF_1549_MONOMER | -
MNXR24364_i | H2O + an oxidized flavodoxin + dUTP(3-) ⇌ UTP (3-) + a reduced flavodoxin | intracellular | - | - | -
RXN-13991 | a 7,8-dihydroxy-long-chain acyl-[acp]: + dioxygen + a reduced flavodoxin ⇌ 7-oxoheptanoyl-[acyl-carrier-protein]: + an n-alkanal + 2 H2O + an oxidized flavodoxin | intracellular | - | - | -
RXN-13834 | acyl-[acyl-carrier protein] + 2 a reduced flavodoxin + 3 dioxygen ⇌ a pimelyl-[acp] + an n-alkanal + 2 an oxidized flavodoxin + 3 H2O + H(+) | intracellular | - | - | -
MNXR37414_i | H(+) + a pimelyl-[acp] + L-alanine zwitterion ⇌ 8-amino-7-oxononanoic acid zwitterion + CO(2) + holo-[acyl-carrier protein] | intracellular | 2.3.1.47 | MetaCyc_GJBF_9_MONOMER | -
MNXR64010_i | a cis,cis-delta11,29-C48:2-[acp] + a malonyl-[acp] ⇌ a cis,cis-delta13,31-3-oxo-C50:2-[acp] + CO(2) + holo-[acyl-carrier protein] | intracellular | 2.3.1.179 | MetaCyc_GJBF_844_MONOMER | -
RXN3O-1803 | a palmitoyl-[acp] + a malonyl-[acp] ⇌ a 3-oxo-stearoyl-[acp] + CO(2) + holo-[acyl-carrier protein] | intracellular | - | - | -